Fructose and mannose metabolism in Haemophilus influenzae 10810
Subsystem of AGORA2 Haemophilus influenzae 10810, a genome-scale metabolic model of Haemophilus influenzae 10810, version 2.01. It holds 9 reactions and 5 genes.
Reactions are grouped by the subsystem they have in other AGORA2 strains.

1. D-Fructose 1-Phosphate D-Glyceraldehyde-3-Phosphate-Lyase, EC 4.1.2.13
   D-Fructose 1-phosphate <-> Dihydroxyacetone phosphate + D-Glyceraldehyde  (cytoplasm)
   Genes: HIB_RS03395

2. L-fuculose 1-phosphate aldolase, EC 4.1.2.17
   L-Fuculose 1-phosphate <-> Dihydroxyacetone phosphate + (S)-lactaldehyde  (cytoplasm)
   Genes: HIB_RS03900

3. L-fucose isomerase, EC 5.3.1.25
   L-fucose <-> L-fuculose  (cytoplasm)
   Genes: HIB_RS03915

4. L-fuculokinase, EC 2.7.1.51
   ATP + L-fuculose -> ADP + L-Fuculose 1-phosphate + H+  (cytoplasm)
   Genes: HIB_RS03910

5. Hexokinase (D-Mannose:ATP), EC 2.7.1.1, 2.7.1.7
   ATP + D-Mannose -> ADP + H+ + D-Mannose 6-phosphate  (cytoplasm)

6. Mannose-6-Phosphate Isomerase, EC 5.3.1.8
   D-Mannose 6-phosphate <-> D-Fructose 6-phosphate  (cytoplasm)

7. Mannose-1-Phosphate Guanylyltransferase (GDP), EC 2.7.7.22
   GDP + H+ + D-Mannose 1-phosphate -> GDP-alpha-D-mannose(2-) + phosphate  (cytoplasm)

8. Phosphomannomutase, irreversible
   D-Mannose 1-phosphate -> D-Mannose 6-phosphate  (cytoplasm)

9. xylose isomerase, EC 5.3.1.5
   D-glucose <-> D-Fructose  (cytoplasm)
   Genes: HIB_RS06600

Genes: HIB_RS03395, HIB_RS03915, HIB_RS03910, HIB_RS03900, HIB_RS06600